One subsystem of EMBL GEMs Prevotella copri DSM 18205, a genome-scale metabolic model of Prevotella copri DSM 18205: 4 reactions.
The model file names no subsystems; reactions are grouped by the subsystem or pathway that their identifiers have in BiGG, VMH, KEGG or MetaCyc, so a group may be only a fragment of its pathway.

1. Stearoyl CoA desaturase  n C180CoA   n C181CoA, EC 1.14.19.1
   H+ + NADPH + O2 + Stearoyl-CoA (n-C18:0CoA) → 2 H2O + NADP+ + Octadecenoyl-CoA (n-C18:1CoA)  (cytosol)

2. PLIPA1E160, EC 3.1.1.32
   H2O + Phosphatidylethanolamine (dihexadecanoyl, n-C16:0) → 2-Acyl-sn-glycero-3-phosphoethanolamine (n-C16:0) + H+ + Hexadecanoate (n-C16:0)  (cytosol)

3. PLIPA1E180, EC 3.1.1.32
   H2O + Phosphatidylethanolamine (dioctadecanoyl, n-C18:0) → 2-Acyl-sn-glycero-3-phosphoethanolamine (n-C18:0) + H+ + Octadecanoate (n-C18:0)  (cytosol)

4. Fatty acid oxidation (octadecanoate)
   ATP + 9 CoA + 8 FAD + 8 H2O + 8 NAD+ + Octadecanoate (n-C18:0) → 9 Acetyl-CoA + AMP + 8 FADH2 + 8 H+ + 8 NADH + Diphosphate  (cytosol)

Subsystem: Fatty Acid Metabolism